One subsystem of 49688 (SBRG/Pseudomonas_putida_GEMs), a genome-scale metabolic model of an organism or community that the file does not name: 18 reactions and 17 genes.
The model file names no subsystems; reactions are grouped by the subsystem or pathway that their identifiers have in BiGG, VMH, KEGG or MetaCyc, so a group may be only a fragment of its pathway.

1. homoserine O trans acetylase, EC 2.3.1.31
   Acetyl-CoA + L-Homoserine <=> O Acetyl L homoserine + Coenzyme A  (cytosol)
   Genes: PP_5097 and PP_5098

2. O acetylhomoserine thiol lyase, EC 4.2.99.8
   O Acetyl L homoserine + Hydrogen sulfide => Acetate + H+ + L-Homocysteine  (cytosol)
   Genes: PP_2528 or PP_2001

3. cystathionine beta synthase, EC 4.2.1.22
   L-Homocysteine + L-Serine => L-Cystathionine + H2O  (cytosol)
   Genes: PP_0658
   MetaNetX MNXR97020

4. cystathionine g lyase, EC 4.4.1.1
   L-Cystathionine + H2O => 2-Oxobutanoate + L-Cysteine + Ammonium  (cytosol)
   Genes: PP_4594
   MetaNetX MNXR97013

5. O succinylhomoserine lyase L cysteine, EC 4.2.99.9
   L-Cysteine + O-Succinyl-L-homoserine => L-Cystathionine + H+ + Succinate  (cytosol)
   Genes: PP_4594
   MetaNetX MNXR104381

6. cystathionine b lyase, EC 4.4.1.8
   L-Cystathionine + H2O => L-Homocysteine + Ammonium + Pyruvate  (cytosol)
   MetaNetX MNXR97016

7. homocysteine S methyltransferase, EC 2.1.1.10
   S-Adenosyl-L-methionine + L-Homocysteine => S-Adenosyl-L-homocysteine + H+ + L-Methionine  (cytosol)
   Genes: PP_0658

8. S-adenosylhomocysteine nucleosidase, EC 3.2.2.9
   S-Adenosyl-L-homocysteine + H2O => Adenine + S-Ribosyl-L-homocysteine  (cytosol)
   Genes: 12633_02768
   Rhea http://identifiers.org/rhea/17805, http://identifiers.org/rhea/17806

9. methionine adenosyltransferase, EC 2.5.1.6
   ATP + H2O + L-Methionine => S-Adenosyl-L-methionine + Phosphate + Diphosphate  (cytosol)
   Genes: PP_4967
   MetaNetX MNXR101471

10. methionine g lyase, EC 4.4.1.11
   H2O + L-Methionine => 2-Oxobutanoate + Methanethiol + Ammonium  (cytosol)
   Genes: PP_1308

11. methionine oxidation spontaneous
   Hydrogen peroxide + L-Methionine => H2O + L-Methionine Sulfoxide  (cytosol)
   Genes: PP_s0001

12. L methionine S oxide reductase, EC 1.8.4.5
   L-Methionine Sulfoxide + Reduced thioredoxin => H2O + L-Methionine + Oxidized thioredoxin  (cytosol)
   Genes: ((PP_0336 or PP_1877) and PP_5215) or ((PP_0336 or PP_1877) and PP_0510)

13. methionine oxidation 2 spontaneous
   Hydrogen peroxide + L-Methionine => H2O + L-methionine-R-sulfoxide  (cytosol)
   Genes: PP_s0001

14. L methionine R sulfoxide reductase, EC 1.8.4.14
   L-methionine-R-sulfoxide + Reduced thioredoxin => H2O + L-Methionine + Oxidized thioredoxin  (cytosol)
   Genes: ((PP_0336 or PP_1877) and PP_5215) or ((PP_0336 or PP_1877) and PP_0510)

15. L-amino acid N-acyltransferase
   Acetyl-CoA + L-Methionine <=> N-Acetylmethionine + Coenzyme A + H+  (cytosol)
   Genes: PP_4846

16. Homocysteine Methyltransferase, EC 2.1.1.10
   L-Homocysteine + S-Methyl-L-methionine => H+ + 2 L-Methionine  (cytosol)
   Genes: PP_0658

17. methionine synthase, EC 2.1.1.13
   5-Methyltetrahydrofolate + L-Homocysteine => H+ + L-Methionine + 5,6,7,8-Tetrahydrofolate  (cytosol)
   Genes: PP_2698 or PP_2375

18. O succinylhomoserine lyase H2S, EC 4.2.99.9
   Hydrogen sulfide + O-Succinyl-L-homoserine => H+ + L-Homocysteine + Succinate  (cytosol)
   Genes: PP_2528

Subsystem: Methionine Metabolism